Amino Sugar and Nucleotide Sugar Metabolism II (SMP0450651)

Organism: Bacteroides timonensis AP1
Category: Metabolite Pathway / Metabolic
Propagated by homology from SMP0000906

Description
The synthesis of amino sugars and nucleotide sugars starts with the phosphorylation of N-Acetylmuramic acid (MurNac) through its transport from the periplasmic space to the cytoplasm. Once in the cytoplasm, MurNac and water undergo a reversible reaction through a N-acetylmuramic acid 6-phosphate etherase, producing a D-lactic acid and N-Acetyl-D-Glucosamine 6-phosphate. This latter compound can also be introduced into the cytoplasm through a phosphorylating PTS permase in the inner membrane that allows for the transport of N-Acetyl-D-glucosamine from the periplasmic space. N-Acetyl-D-Glucosamine 6-phosphate can also be obtained from chitin dependent reactions. Chitin is hydrated through a bifunctional chitinase to produce chitobiose. This in turn gets hydrated by a beta-hexosaminidase to produce N-acetyl-D-glucosamine. The latter undergoes an atp dependent phosphorylation leading to the production of N-Acetyl-D-Glucosamine 6-phosphate. N-Acetyl-D-Glucosamine 6-phosphate is then be deacetylated in order to produce Glucosamine 6-phosphate through a N-acetylglucosamine-6-phosphate deacetylase. This compound can either be isomerized or deaminated into Beta-D-fructofuranose 6-phosphate through a glucosamine-fructose-6-phosphate aminotransferase and a glucosamine-6-phosphate deaminase respectively. Glucosamine 6-phosphate undergoes a reversible reaction to glucosamine 1 phosphate through a phosphoglucosamine mutase. This compound is then acetylated through a bifunctional protein glmU to produce a N-Acetyl glucosamine 1-phosphate. N-Acetyl glucosamine 1-phosphate enters the nucleotide sugar synthesis by reacting with UTP and hydrogen ion through a bifunctional protein glmU releasing pyrophosphate and a Uridine diphosphate-N-acetylglucosamine.This compound can either be isomerized into a UDP-N-acetyl-D-mannosamine or undergo a reaction with phosphoenolpyruvic acid through UDP-N-acetylglucosamine 1-carboxyvinyltransferase releasing a phosphate and a UDP-N-Acetyl-alpha-D-glucosamine-enolpyruvate. UDP-N-acetyl-D-mannosamine undergoes a NAD dependent dehydrogenation through a UDP-N-acetyl-D-mannosamine dehydrogenase, releasing NADH, a hydrogen ion and a UDP-N-Acetyl-alpha-D-mannosaminuronate, This compound is then used in the production of enterobacterial common antigens. UDP-N-Acetyl-alpha-D-glucosamine-enolpyruvate is reduced through a NADPH dependent UDP-N-acetylenolpyruvoylglucosamine reductase, releasing a NADP and a UDP-N-acetyl-alpha-D-muramate. This compound is involved in the D-glutamine and D-glutamate metabolism.